Vitamin A metabolism in Campylobacter jejuni subsp jejuni LMG 23357
Subsystem of AGORA2 Campylobacter jejuni subsp jejuni LMG 23357, a genome-scale metabolic model of Campylobacter jejuni subsp jejuni LMG 23357, version 2.01. It holds 4 reactions and 4 genes.

reaction | equation | compartment | EC | gene rule | PMID
Retinol Dehydrogenase (All-Trans) | Nicotinamide adenine dinucleotide + All-trans-Retinol <=> proton + Nicotinamide adenine dinucleotide - reduced + All-trans-Retinal | cytosol | 1.1.1.1, 1.1.1.105 | CJE133_RS03455 | -
Retinol Isomerase (11-Cis) | All-trans-Retinol <=> 11-cis-retinol | cytosol | 5.2.1.7 | WP_002880397.1 | -
Long-Chain-Alcohol O-Fatty-Acyltransferase | Palmitoyl-CoA (n-C16:0CoA) + 11-cis-retinol <=> 11-Cis-Retinyl-Palmitate + Coenzyme A | cytosol | 2.3.1.75, 2.3.1.76, 2.3.1.135 | CJE133_RS07755 or WP_004305548.1 | -
Acyl-CoA:retinol O-acyltransferase | Acyl coenzyme A + All-trans-Retinol <=> Retinyl Ester + Coenzyme A + proton | cytosol | - | WP_004305548.1 or CJE133_RS07755 | -